Lactobacillus plantarum strain FlyG11.1.6 (Tjmoutinho/Lactobacillus): Fructose and mannose metabolism
Organism: Lactiplantibacillus plantarum
9 reactions and 11 genes.
The model file names no subsystems; reactions are grouped by the subsystem or pathway that their identifiers have in BiGG, VMH, KEGG or MetaCyc, so a group may be only a fragment of its pathway.

- NAD + Sorbitol 6-phosphate <=> NADH + H+ + D-fructose-6-phosphate in the cytosol. D-sorbitol-6-phosphate:NAD 2-oxidoreductase (EC 1.1.1.140), encoded by 1590_._613_._peg_._2933 or 1590_._613_._peg_._2933.
- ATP + L-Fucose <=> ADP + H+ + L-Fucose 1-phosphate in the cytosol. ATP:6-deoxy-L-galactose 1-phosphotransferase (EC 2.7.1.52), encoded by 1590_._613_._peg_._1464.
- ATP + D-Fructose <=> ADP + H+ + D-fructose-1-phosphate in the cytosol. ATP:D-fructose 1-phosphotransferase (EC 2.7.1.3), encoded by 1590_._613_._peg_._2789.
- ATP + D-fructose-1-phosphate <=> ADP + H+ + D-fructose-1,6-bisphosphate in the cytosol. ATP:D-fructose-1-phosphate 6-phosphotransferase (EC 2.7.1.56), encoded by 1590_._613_._peg_._1464 or 1590_._613_._peg_._107.
- D-fructose-1-phosphate <=> Glycerone-phosphate + D-Glyceraldehyde in the cytosol. D-Fructose 1-phosphate D-glyceraldehyde-3-phosphate-lyase (EC 4.1.2.13), encoded by 1590_._613_._peg_._1582.
- L-Rhamnulose 1-phosphate <=> Glycerone-phosphate + L-Lactaldehyde in the cytosol. L-Rhamnulose-1-phosphate lactaldehyde-lyase (EC 4.1.2.19), encoded by 1590_._613_._peg_._9 or (1590_._613_._peg_._3188 or 1590_._613_._peg_._37).
- ATP + D-Glyceraldehyde <=> ADP + H+ + Glyceraldehyde3-phosphate in the cytosol. ATP:D-glyceraldehyde 3-phosphotransferase (EC 2.7.1.28), encoded by 1590_._613_._peg_._778.
- L-Rhamnose <=> L-Rhamnulose in the cytosol. L-Rhamnose ketol-isomerase (EC 5.3.1.14), encoded by 1590_._613_._peg_._8 or 1590_._613_._peg_._8.
- ATP + L-Rhamnulose <=> ADP + H+ + L-Rhamnulose 1-phosphate in the cytosol. ATP:L-rhamnulose 1-phosphotransferase (EC 2.7.1.5), encoded by 1590_._613_._peg_._6.